# Vancomycin resistance - Streptococcus dysgalactiae subsp. equisimilis 167
KEGG pathway sdq01502
Organism: Streptococcus dysgalactiae subsp. equisimilis 167 (Prokaryotes > Bacteria > Bacilli > Streptococcus)
Genes are placed on KEGG's reference pathway by orthology. The organism may not use every step.
Class: Human Diseases > Drug resistance: antimicrobial

[Genes]
  ddl (SDSE167_1571): D-alanyl-alanine synthetase A [K01921; EC 6.3.2.4]
  alr (SDSE167_1924): alanine racemase [K01775; EC 5.1.1.1]
  murF (SDSE167_1569): D-ala-D-ala adding enzyme [K01929; EC 6.3.2.10]
  mraY (SDSE167_1783): phospho-N-acetylmuramoyl-pentapeptide-transferase [K01000; EC 2.7.8.13]
  murG (SDSE167_1623): UDP diphospho-muramoyl pentapeptide beta-N acetylglucosaminyl transferase [K02563; EC 2.4.1.227]
  SDSE167_1887: D,D-carboxypeptidase [K07260; EC 3.4.17.14]
